Heavy Metal Tolerance in an organism or community that the file does not name
Subsystem of P1_A3 (Mvgnu/glyclact), a genome-scale metabolic model of an organism or community that the file does not name. It holds 4 reactions and 1 gene.
The model file names no subsystems; reactions are grouped by the subsystem or pathway that their identifiers have in BiGG, VMH, KEGG or MetaCyc, so a group may be only a fragment of its pathway.

reaction | equation | compartment | EC | gene rule | PMID
CD2t5: Cadmium  Cd2  transport out via proton antiport  cytosolexternal | Cadmium [cytosol] + H+ [periplasm] -> Cadmium [extracellular space] + H+ [cytosol] | several | - | LPDLLENK_03614 | -
CD2t6: Cadmium  Cd2  transport out via proton antiport  periplasmexternal | Cadmium [periplasm] + H+ [periplasm] -> Cadmium [extracellular space] + H+ [cytosol] | several | - | LPDLLENK_03614 | -
ZN2t5: Zinc  Zn2  transport out via proton antiport  cytosolexternal | H+ [periplasm] + Zinc [cytosol] -> H+ [cytosol] + Zinc [extracellular space] | several | - | LPDLLENK_03614 | -
ZN2t6: Zinc  Zn2  transport out via proton antiport  periplasmexternal | H+ [periplasm] + Zinc [periplasm] -> H+ [cytosol] + Zinc [extracellular space] | several | - | LPDLLENK_03614 | -